Atrazine degradation in Levilactobacillus brevis
Subsystem of Lactobacillus brevis strain NPS-QW-145 (Tjmoutinho/Lactobacillus), a genome-scale metabolic model of Levilactobacillus brevis. It holds 4 reactions and 3 genes.
The model file names no subsystems; reactions are grouped by the subsystem or pathway that their identifiers have in BiGG, VMH, KEGG or MetaCyc, so a group may be only a fragment of its pathway.

- H2O + H+ + Cyromazine <=> NH3 + N-Cyclopropylammeline in the cytosol. rxn04779 (EC 3.5.4.-), encoded by 1580__SBML_DOTBSBML_DOT__peg_._1743.
- H2O + H+ + N-Cyclopropylammeline <=> NH3 + N-Cyclopropylammelide in the cytosol. rxn04780 (EC 3.5.4.-), encoded by 1580__SBML_DOTBSBML_DOT__peg_._1743.
- H2O + H+ + N-Cyclopropylammelide <=> Cyanuric acid + Cyclopropylamine in the cytosol. rxn04781 (EC 3.5.4.-), encoded by 1580__SBML_DOTBSBML_DOT__peg_._1743.
- H2O + Biuret <=> NH3 + Allophanate in the cytosol. biuret amidohydrolase (EC 3.5.1.84), encoded by 1580__SBML_DOTBSBML_DOT__peg_._1758 or 1580__SBML_DOTBSBML_DOT__peg_._2351.

Genes: 1580__SBML_DOTBSBML_DOT__peg_._1743, 1580__SBML_DOTBSBML_DOT__peg_._1758, 1580__SBML_DOTBSBML_DOT__peg_._2351